One subsystem of AGORA2 Salmonella enterica subsp enterica serovar Thompson str 2010K 1863, a genome-scale metabolic model of Salmonella enterica subsp enterica serovar Thompson str 2010K 1863, version 2.01: 11 reactions and 20 genes.

reaction | equation | compartment | EC | gene rule | PMID
formamidase | Formamide + H2O => Formate + Ammonium | cytosol | 3.5.1.49 | - | -
Formate Dehydrogenase | Formate + NAD+ => CO2 + NADH | cytosol | 1.2.1.2 | C764_RS0111005 or C764_RS0111015 or C764_RS0111010 or (C764_RS0116770 or C764_RS0116775) or C764_RS0116785 or C764_RS0116780 or C764_RS0116765 | -
Glyoxylate synthase, reversible | CoA + H+ + L-malate <=> Acetyl-CoA + glyoxylate + H2O | cytosol | 2.3.3.9 | 1235460.3.4323_44.peg | -
glyoxalate carboligase | 2 glyoxylate + H+ => 2-Hydroxy-3-oxopropanoate + CO2 | cytosol | 4.1.1.47 | C764_RS0101475 | -
hydroxypyruvate isomerase | 3-hydroxypyruvate <=> 2-Hydroxy-3-oxopropanoate | cytosol | 5.3.1.22 | C764_RS0101470 or C764_RS0114485 | -
tartronate semialdehyde reductase irreversible | 2-Hydroxy-3-oxopropanoate + H+ + NADH => D-glycerate + NAD+ | cytosol | - | C764_RS0101465 or C764_RS0103165 | -
tartronate semialdehyde reductase, NADP | 2-Hydroxy-3-oxopropanoate + H+ + NADPH <=> D-glycerate + NADP+ | cytosol | 1.1.1.60 | C764_RS0103165 or C764_RS0101465 | -
Glyoxylate Oxidase | glyoxylate + H2O + NAD+ => 2 H+ + NADH + oxalate(2-) | cytosol | - | C764_RS0104325 | -
lacaldehyde reductase (S-propane-1,2-diol forming) | H+ + (S)-lactaldehyde + NADH <=> (S)-propane-1,2-diol + NAD+ | cytosol | 1.1.1.77 | C764_RS0118055 | -
Phosphoglycolate Phosphatase | 2-phosphonatoglycolate(3-) + H2O => glycolate + phosphate | cytosol | 3.1.3.18 | C764_RS0100880 | -
L(+)-tartrate dehydratase | L-tartrate => H2O + Oxaloacetate | cytosol | 4.2.1.32 | C764_RS0102625 or (C764_RS0102620 or C764_RS23530) | -

Genes: C764_RS0111005, C764_RS0111015, C764_RS0111010, C764_RS0116770, C764_RS0116775, C764_RS0116785, C764_RS0116780, C764_RS0116765, C764_RS0101475, C764_RS0104325, 1235460.3.4323_44.peg, C764_RS0101470, C764_RS0114485, C764_RS0118055, C764_RS0100880, C764_RS0102625, C764_RS0102620, C764_RS23530, C764_RS0101465, C764_RS0103165

Subsystem: Glyoxylate and dicarboxylate metabolism